Methane metabolism in an organism or community that the file does not name
Subsystem of bin7.fa_assembly.RAST.mdl (vicru93/Community-scale-metabolic-modelling-in-AD), a genome-scale metabolic model of an organism or community that the file does not name. It holds 4 reactions and 6 genes.
The model file names no subsystems; reactions are grouped by the subsystem or pathway that their identifiers have in BiGG, VMH, KEGG or MetaCyc, so a group may be only a fragment of its pathway.

reaction | equation | compartment | EC | gene rule | PMID
S-(hydroxymethyl)glutathione synthase | GSH + Formaldehyde ⇌ S-(Hydroxymethyl)glutathione | cytosol | 4.4.1.22 | - | -
ATP:D-fructose-6-phosphate 1-phosphotransferase | ATP + D-fructose-6-phosphate → ADP + H+ + D-fructose-1,6-bisphosphate | cytosol | 2.7.1.11 | bin7.fa_assembly.RAST.CDS.1644 and bin7.fa_assembly.RAST.CDS.1644_mRNA | -
D-Fructose-1,6-bisphosphate 1-phosphohydrolase | H2O + D-fructose-1,6-bisphosphate → Phosphate + D-fructose-6-phosphate | cytosol | 3.1.3.11 | bin7.fa_assembly.RAST.CDS.1116 and bin7.fa_assembly.RAST.CDS.1116_mRNA | -
D-fructose-1,6-bisphosphate D-glyceraldehyde-3-phosphate-lyase (glycerone-phosphate-forming) | D-fructose-1,6-bisphosphate ⇌ Glycerone-phosphate + Glyceraldehyde3-phosphate | cytosol | 4.1.2.13 | bin7.fa_assembly.RAST.CDS.981 and bin7.fa_assembly.RAST.CDS.981_mRNA | -

Genes: bin7.fa_assembly.RAST.CDS.1644, bin7.fa_assembly.RAST.CDS.1644_mRNA, bin7.fa_assembly.RAST.CDS.1116, bin7.fa_assembly.RAST.CDS.1116_mRNA, bin7.fa_assembly.RAST.CDS.981, bin7.fa_assembly.RAST.CDS.981_mRNA